Roseibacterium-elongatum (paromita98/RECONSTRUCTION-OF-GENOME-SCALE-METABOLIC-MODEL): 5'-deoxyadenosine degradation II
Organism: Roseicyclus elongatus
3 reactions and 1 gene.

1. 5-Methylthio-5-deoxy-D-ribose-1-phosphate ketol-isomerase, EC 5.3.1.23
   methylthioribose-1-phosphate <-> methylthioribulose-1-phosphate  (cytosol)
   Genes: NZ_CP004372_1_3119109_3120197

2. S-methyl-5-thioribose-1-phosphate isomerase, EC 5.3.1.23
   5-Deoxyribose-1-phosphate <-> 5-deoxy-D-ribulose-1-phosphate-c0  (cytosol)
   Genes: NZ_CP004372_1_3119109_3120197

3. 5-deoxyribulose-1-phosphate aldolase, EC 4.1.2.62
   5-deoxy-D-ribulose-1-phosphate-c0 <-> Acetaldehyde + Glycerone-phosphate  (cytosol)